One subsystem of Path2Models BMID000000142222, a genome-scale metabolic model of Solitalea canadensis (strain ATCC 29591 / DSM 3403 / NBRC 15130 / NCIMB 12057 / USAM 9D): 3 reactions and 8 genes.
The model assigns no subsystems; reactions are grouped by the KEGG pathway of their KEGG reaction, so a group may be only a fragment of its pathway. Arrows are two-way because the pipeline did not curate directions.

1. R07809_c, EC 3.2.1.52
   H2O + MNXM9280 ⇌ N-acetyl-D-galactosamine + MNXM9325  (intracellular)
   Genes: Solca_0319 or Solca_0821 or Solca_0919 or Solca_0978 or Solca_1765 or Solca_2762 or Solca_3967

2. R07810_c, EC 3.2.1.52
   H2O + MNXM7904 ⇌ N-acetyl-D-galactosamine + MNXM9325  (intracellular)
   Genes: Solca_0319 or Solca_0821 or Solca_0919 or Solca_0978 or Solca_1765 or Solca_2762 or Solca_3967

3. MNXR17580_i, EC 3.2.1.31
   H2O + MNXM9339 ⇌ D-glucopyranuronate + MNXM9322  (intracellular)
   Genes: Solca_2168

Genes: Solca_0319, Solca_0821, Solca_0919, Solca_0978, Solca_1765, Solca_2762, Solca_3967, Solca_2168

Subsystem: Glycosaminoglycan degradation